A KEGG organism pathway
Organism: Staphylococcus aureus subsp. aureus 11819-97 (CA-MRSA) (Prokaryotes > Bacteria > Bacilli > Staphylococcus)
Derived from the reference map by orthology, which does not show that the pathway is active here.

## Interactions and regulation (reference wiring, genes placed by orthology)
- sak inhibits Defensin alpha-1.
- Polymyxin B (INN) activates graS.
- graS activates graR.
- graR induces expression of dltA, dltB, dltC, dltD, mprF, MS7_0711 [vraF] and MS7_0712 [vraG].
- dltD binds dltB.
- aur inhibits LL-37.
- MS7_0712 [vraG] binds MS7_0711 [vraF].
- dltC binds D-Alanine.

## Genes
- MS7_1647: N-acetylmuramoyl-L-alanine amidase family protein [K01448; EC 3.5.1.28]
- MS7_1734: trypsin family protein [K04771; EC 3.4.21.107]
- graS (MS7_0710): sensor histidine kinase graS [K19077; EC 2.7.13.3]
- graR (MS7_0709): response regulator [K19078]
- dltA (MS7_0887): D-alanine--poly(phosphoribitol) ligase, subunit 1 [K03367; EC 6.1.1.13]
- dltB (MS7_0888): D-alanyl-lipoteichoic acid biosynthesis protein DltB [K03739]
- dltC (MS7_0889): D-alanine--poly(phosphoribitol) ligase, subunit 2 [K14188; EC 6.1.1.13]
- dltD (MS7_0890): D-alanyl-lipoteichoic acid biosynthesis protein DltD [K03740]
- mprF (MS7_1317): phosphatidylglycerol lysyltransferase [K14205; EC 2.3.2.3]
- MS7_0711: ABC transporter family protein [K19079]
- MS7_0712: ftsX-like permease family protein [K19080]
- sak (MS7_1979): staphylokinase [K14198]
- aur (MS7_2642): zinc metalloproteinase aureolysin [K01401; EC 3.4.24.29]

Name of this pathway: Cationic antimicrobial peptide (CAMP) resistance - Staphylococcus aureus subsp. aureus 11819-97 (CA-MRSA)
KEGG pathway suz01503
Class: Human Diseases > Drug resistance: antimicrobial

## Modules complete in this genome
- Cationic antimicrobial peptide (CAMP) resistance, dltABCD operon (M00725)
- Cationic antimicrobial peptide (CAMP) resistance, lysyl-phosphatidylglycerol (L-PG) synthase MprF (M00726)
- Cationic antimicrobial peptide (CAMP) resistance, VraFG transporter (M00730)
